One subsystem of EMBL GEMs Ruminococcus gauvreauii DSM 19829, a genome-scale metabolic model of Ruminococcus gauvreauii DSM 19829: 109 reactions and 14 genes.
The model file names no subsystems; reactions are grouped by the subsystem or pathway that their identifiers have in BiGG, VMH, KEGG or MetaCyc, so a group may be only a fragment of its pathway.

1. 2-acyl-glycerophospho-ethanolamine acyltransferase (n-C14:0)
   2-Acyl-sn-glycero-3-phosphoethanolamine (n-C14:0) + ATP + Tetradecanoate (n-C14:0) → AMP + Phosphatidylethanolamine (ditetradecanoyl, n-C14:0) + Diphosphate  (cytosol)

2. 2-acyl-glycerophospho-ethanolamine acyltransferase (n-C18:1)
   2-Acyl-sn-glycero-3-phosphoethanolamine (n-C18:1) + ATP + Octadecenoate (n-C18:1) → AMP + Phosphatidylethanolamine (dioctadec-11-enoyl, n-C18:1) + Diphosphate  (cytosol)

3. Acyl-(acyl carrier protein):phosphate acyltransferase (C14:1)
   H+ + Phosphate + Cis-tetradec-7-enoyl-[acyl-carrier protein] (n-C14:1) → Acyl carrier protein + Tetradecanoyl-phosphate (n-C14:1)  (cytosol)

4. Acyl-phosphate:glycerol-3-phosphate acyltransferase (C14:1)
   Glycerol 3-phosphate + Tetradecanoyl-phosphate (n-C14:1) → 1-tetradec-7-enoyl-sn-glycerol 3-phosphate + H+ + Phosphate  (cytosol)
   Genes: WP_028528945.1

5. 1-tetradec-7-enoyl-sn-glycerol 3-phosphate O-acyltransferase (n-C14:1), EC 2.3.1.51
   1-tetradec-7-enoyl-sn-glycerol 3-phosphate + Cis-tetradec-7-enoyl-[acyl-carrier protein] (n-C14:1) → Acyl carrier protein + 1,2-ditetradec-7-enoyl-sn-glycerol 3-phosphate  (cytosol)

6. CDP-diacylglycerol synthetase (n-C14:1), EC 2.7.7.41
   CTP + H+ + 1,2-ditetradec-7-enoyl-sn-glycerol 3-phosphate → CDP-1,2-ditetradec-7-enoylglycerol + Diphosphate  (cytosol)
   Genes: WP_028529221.1

7. Phosphatidylglycerol synthase (n-C14:1)
   CDP-1,2-ditetradec-7-enoylglycerol + Glycerol 3-phosphate → CMP + H+ + Phosphatidylglycerophosphate (ditetradec-7-enoyl, n-C14:1)  (cytosol)
   Genes: WP_028527968.1

8. Phosphatidylglycerol phosphate phosphatase (n-C14:1)
   H2O + Phosphatidylglycerophosphate (ditetradec-7-enoyl, n-C14:1) → Phosphatidylglycerol (ditetradec-7-enoyl, n-C14:1) + Phosphate  (cytosol)

9. Diacylglycerol kinase (n-C14:1)
   1,2-Diacyl-sn-glycerol (ditetradec-7-enoyl, n-C14:1) + ATP → ADP + H+ + 1,2-ditetradec-7-enoyl-sn-glycerol 3-phosphate  (cytosol)

10. Diacylglycerol kinase (n-C16:1)
   1,2-Diacyl-sn-glycerol (dihexadec-9-enoyl, n-C16:1) + ATP → ADP + H+ + 1,2-dihexadec-9-enoyl-sn-glycerol 3-phosphate  (cytosol)

11. CDP-diacylglycerol synthetase (n-C16:1), EC 2.7.7.41
   CTP + H+ + 1,2-dihexadec-9-enoyl-sn-glycerol 3-phosphate → CDP-1,2-dihexadec-9-enoylglycerol + Diphosphate  (cytosol)
   Genes: WP_028529158.1 or WP_028529221.1

12. Phosphatidylglycerol synthase (n-C16:1), EC 2.7.8.5
   CDP-1,2-dihexadec-9-enoylglycerol + Glycerol 3-phosphate → CMP + H+ + Phosphatidylglycerophosphate (dihexadec-9-enoyl, n-C16:1)  (cytosol)
   Genes: WP_028527880.1 or WP_028527968.1

13. Phosphatidylglycerol phosphate phosphatase (n-C16:1), EC 3.1.3.27
   H2O + Phosphatidylglycerophosphate (dihexadec-9-enoyl, n-C16:1) → Phosphatidylglycerol (dihexadec-9-enoyl, n-C16:1) + Phosphate  (cytosol)

14. Phosphatidylserine syntase (n-C16:1), EC 2.7.8.8
   CDP-1,2-dihexadec-9-enoylglycerol + L-Serine → CMP + H+ + Phosphatidylserine (dihexadec-9-enoyl, n-C16:1)  (cytosol)

15. Phosphatidylserine decarboxylase (n-C16:1), EC 4.1.1.65
   H+ + Phosphatidylserine (dihexadec-9-enoyl, n-C16:1) → CO2 + Phosphatidylethanolamine (dihexadec-9enoyl, n-C16:1)  (cytosol)
   Genes: WP_028527472.1

16. Diacylglycerol kinase (n-C18:0)
   1,2-Diacyl-sn-glycerol (dioctadecanoyl, n-C18:0) + ATP → ADP + H+ + 1,2-dioctadecanoyl-sn-glycerol 3-phosphate  (cytosol)

17. CDP-diacylglycerol synthetase (n-C18:0), EC 2.7.7.41
   CTP + H+ + 1,2-dioctadecanoyl-sn-glycerol 3-phosphate → CDP-1,2-dioctadecanoylglycerol + Diphosphate  (cytosol)
   Genes: WP_028529158.1 or WP_028529221.1

18. Phosphatidylglycerol synthase (n-C18:0), EC 2.7.8.5
   CDP-1,2-dioctadecanoylglycerol + Glycerol 3-phosphate → CMP + H+ + Phosphatidylglycerophosphate (dioctadecanoyl, n-C18:0)  (cytosol)
   Genes: WP_028527880.1 or WP_028527968.1

19. Phosphatidylglycerol phosphate phosphatase (n-C18:0), EC 3.1.3.27
   H2O + Phosphatidylglycerophosphate (dioctadecanoyl, n-C18:0) → Phosphatidylglycerol (dioctadecanoyl, n-C18:0) + Phosphate  (cytosol)

20. Phosphatidylserine syntase (n-C18:0), EC 2.7.8.8
   CDP-1,2-dioctadecanoylglycerol + L-Serine → CMP + H+ + Phosphatidylserine (dioctadecanoyl, n-C18:0)  (cytosol)
   Genes: WP_028527473.1

21. Phosphatidylserine decarboxylase (n-C18:0), EC 4.1.1.65
   H+ + Phosphatidylserine (dioctadecanoyl, n-C18:0) → CO2 + Phosphatidylethanolamine (dioctadecanoyl, n-C18:0)  (cytosol)
   Genes: WP_028527472.1

22. Diacylglycerol kinase (n-C18:1)
   1,2-Diacyl-sn-glycerol (dioctadec-11-enoyl, n-C18:1) + ATP → ADP + H+ + 1,2-dioctadec-11-enoyl-sn-glycerol 3-phosphate  (cytosol)

23. CDP-diacylglycerol synthetase (n-C18:1), EC 2.7.7.41
   CTP + H+ + 1,2-dioctadec-11-enoyl-sn-glycerol 3-phosphate → CDP-1,2-dioctadec-11-enoylglycerol + Diphosphate  (cytosol)
   Genes: WP_028529158.1 or WP_028529221.1

24. Phosphatidylglycerol synthase (n-C18:1), EC 2.7.8.5
   CDP-1,2-dioctadec-11-enoylglycerol + Glycerol 3-phosphate → CMP + H+ + Phosphatidylglycerophosphate (dioctadec-11-enoyl, n-C18:1)  (cytosol)
   Genes: WP_028527880.1 or WP_028527968.1

25. Phosphatidylglycerol phosphate phosphatase (n-C18:1), EC 3.1.3.27
   H2O + Phosphatidylglycerophosphate (dioctadec-11-enoyl, n-C18:1) → Phosphatidylglycerol (dioctadec-11-enoyl, n-C18:1) + Phosphate  (cytosol)

26. Lysophospholipase L2 (2-acylglycerophosphoethanolamine, n-C12:0)
   2-Acyl-sn-glycero-3-phosphoethanolamine (n-C12:0) + H2O → Dodecanoate (n-C12:0) + Sn-Glycero-3-phosphoethanolamine + H+  (cytosol)

27. 2-acyl-glycerophospho-ethanolamine acyltransferase (n-C12:0)
   2-Acyl-sn-glycero-3-phosphoethanolamine (n-C12:0) + ATP + Dodecanoate (n-C12:0) → AMP + Phosphatidylethanolamine (didodecanoyl, n-C12:0) + Diphosphate  (cytosol)

28. Glycerophosphodiester phosphodiesterase (Glycerophosphoethanolamine), EC 3.1.4.46
   Sn-Glycero-3-phosphoethanolamine + H2O → Ethanolamine + Glycerol 3-phosphate + H+  (cytosol)
   Genes: WP_028528058.1 or WP_044982942.1

29. Glycerol-3-phosphate acyltransferase (C12:0), EC 2.3.1.15
   Dodecanoyl-ACP (n-C12:0ACP) + Glycerol 3-phosphate → 1-dodecanoyl-sn-glycerol 3-phosphate + Acyl carrier protein  (cytosol)
   Genes: WP_028528920.1

30. 1-tetradecanoyl-sn-glycerol 3-phosphate O-acyltransferase (n-C12:0), EC 2.3.1.51
   1-dodecanoyl-sn-glycerol 3-phosphate + Dodecanoyl-ACP (n-C12:0ACP) → Acyl carrier protein + 1,2-didodecanoyl-sn-glycerol 3-phosphate  (cytosol)
   Genes: WP_028527641.1

31. CDP-diacylglycerol synthetase (n-C12:0), EC 2.7.7.41
   CTP + H+ + 1,2-didodecanoyl-sn-glycerol 3-phosphate → CDP-1,2-didodecanoylglycerol + Diphosphate  (cytosol)
   Genes: WP_028529158.1 or WP_028529221.1

32. Phosphatidylglycerol synthase (n-C12:0), EC 2.7.8.5
   CDP-1,2-didodecanoylglycerol + Glycerol 3-phosphate → CMP + H+ + Phosphatidylglycerophosphate (didodecanoyl, n-C12:0)  (cytosol)
   Genes: WP_028527880.1 or WP_028527968.1

33. Phosphatidylglycerol phosphate phosphatase (n-C14:0), EC 3.1.3.27
   H2O + Phosphatidylglycerophosphate (didodecanoyl, n-C12:0) → Phosphatidylglycerol (didodecanoyl, n-C12:0) + Phosphate  (cytosol)

34. Phosphatidylserine syntase (n-C12:0), EC 2.7.8.8
   CDP-1,2-didodecanoylglycerol + L-Serine → CMP + H+ + Phosphatidylserine (didodecanoyl, n-C12:0)  (cytosol)

35. Phosphatidylserine decarboxylase (n-C12:0), EC 4.1.1.65
   H+ + Phosphatidylserine (didodecanoyl, n-C12:0) → CO2 + Phosphatidylethanolamine (didodecanoyl, n-C12:0)  (cytosol)
   Genes: WP_028527472.1

36. Glycerol-3-phosphate acyltransferase (C14:0), EC 2.3.1.15
   Glycerol 3-phosphate + Myristoyl-ACP (n-C14:0ACP) → 1-tetradecanoyl-sn-glycerol 3-phosphate + Acyl carrier protein  (cytosol)
   Genes: WP_028528920.1

37. 1-tetradecanoyl-sn-glycerol 3-phosphate O-acyltransferase (n-C14:0), EC 2.3.1.51
   1-tetradecanoyl-sn-glycerol 3-phosphate + Myristoyl-ACP (n-C14:0ACP) → Acyl carrier protein + 1,2-ditetradecanoyl-sn-glycerol 3-phosphate  (cytosol)
   Genes: WP_028527641.1

38. CDP-diacylglycerol synthetase (n-C14:0), EC 2.7.7.41
   CTP + H+ + 1,2-ditetradecanoyl-sn-glycerol 3-phosphate → CDP-1,2-ditetradecanoylglycerol + Diphosphate  (cytosol)
   Genes: WP_028529158.1 or WP_028529221.1

39. Phosphatidylglycerol synthase (n-C14:0)
   CDP-1,2-ditetradecanoylglycerol + Glycerol 3-phosphate → CMP + H+ + Phosphatidylglycerophosphate (ditetradecanoyl, n-C14:0)  (cytosol)
   Genes: WP_028527880.1 or WP_028527968.1

40. Phosphatidylglycerol phosphate phosphatase (n-C14:0)
   H2O + Phosphatidylglycerophosphate (ditetradecanoyl, n-C14:0) → Phosphatidylglycerol (ditetradecanoyl, n-C14:0) + Phosphate  (cytosol)

41. Glycerol-3-phosphate acyltransferase (C16:0), EC 2.3.1.15
   Glycerol 3-phosphate + Palmitoyl-ACP (n-C16:0ACP) → 1-hexadecanoyl-sn-glycerol 3-phosphate + Acyl carrier protein  (cytosol)
   Genes: WP_028528920.1 or WP_028528945.1

42. 1-hexadecanoyl-sn-glycerol 3-phosphate O-acyltransferase (n-C16:0), EC 2.3.1.51
   1-hexadecanoyl-sn-glycerol 3-phosphate + Palmitoyl-ACP (n-C16:0ACP) → Acyl carrier protein + 1,2-dihexadecanoyl-sn-glycerol 3-phosphate  (cytosol)
   Genes: WP_028527641.1

43. CDP-diacylglycerol synthetase (n-C16:0), EC 2.7.7.41
   CTP + H+ + 1,2-dihexadecanoyl-sn-glycerol 3-phosphate → CDP-1,2-dihexadecanoylglycerol + Diphosphate  (cytosol)
   Genes: WP_028529158.1 or WP_028529221.1

44. Phosphatidylglycerol synthase (n-C16:0), EC 2.7.8.5
   CDP-1,2-dihexadecanoylglycerol + Glycerol 3-phosphate → CMP + H+ + Phosphatidylglycerophosphate (dihexadecanoyl, n-C16:0)  (cytosol)
   Genes: WP_028527880.1 or WP_028527968.1

45. Phosphatidylglycerol phosphate phosphatase (n-C16:0), EC 3.1.3.27
   H2O + Phosphatidylglycerophosphate (dihexadecanoyl, n-C16:0) → Phosphatidylglycerol (dihexadecanoyl, n-C16:0) + Phosphate  (cytosol)

46. Phosphatidylserine syntase (n-C16:0), EC 2.7.8.8
   CDP-1,2-dihexadecanoylglycerol + L-Serine → CMP + H+ + Phosphatidylserine (dihexadecanoyl, n-C16:0)  (cytosol)
   Genes: WP_028527473.1

47. Phosphatidylserine decarboxylase (n-C16:0), EC 4.1.1.65
   H+ + Phosphatidylserine (dihexadecanoyl, n-C16:0) → CO2 + Phosphatidylethanolamine (dihexadecanoyl, n-C16:0)  (cytosol)
   Genes: WP_028527472.1

48. Glycerol-3-phosphate acyltransferase (C16:1), EC 2.3.1.15
   Glycerol 3-phosphate + Cis-hexadec-9-enoyl-[acyl-carrier protein] (n-C16:1) → 1-hexadec-9-enoyl-sn-glycerol 3-phosphate + Acyl carrier protein  (cytosol)
   Genes: WP_028528920.1 or WP_028528945.1

49. 1-hexadec-7-enoyl-sn-glycerol 3-phosphate O-acyltransferase (n-C16:1), EC 2.3.1.51
   1-hexadec-9-enoyl-sn-glycerol 3-phosphate + Cis-hexadec-9-enoyl-[acyl-carrier protein] (n-C16:1) → Acyl carrier protein + 1,2-dihexadec-9-enoyl-sn-glycerol 3-phosphate  (cytosol)
   Genes: WP_028527641.1

50. Glycerol-3-phosphate acyltransferase (C18:0), EC 2.3.1.15
   Glycerol 3-phosphate + Octadecanoyl-ACP (n-C18:0ACP) → 1-octadecanoyl-sn-glycerol 3-phosphate + Acyl carrier protein  (cytosol)
   Genes: WP_028528920.1 or WP_028528945.1

51. 1-octadecanoyl-sn-glycerol 3-phosphate O-acyltransferase (n-C18:0), EC 2.3.1.51
   1-octadecanoyl-sn-glycerol 3-phosphate + Octadecanoyl-ACP (n-C18:0ACP) → Acyl carrier protein + 1,2-dioctadecanoyl-sn-glycerol 3-phosphate  (cytosol)
   Genes: WP_028527641.1

52. Glycerol-3-phosphate acyltransferase (C18:1), EC 2.3.1.15
   Glycerol 3-phosphate + Cis-octadec-11-enoyl-[acyl-carrier protein] (n-C18:1) → 1-octadec-11-enoyl-sn-glycerol 3-phosphate + Acyl carrier protein  (cytosol)
   Genes: WP_028528920.1 or WP_028528945.1

53. 1-octadec-7-enoyl-sn-glycerol 3-phosphate O-acyltransferase (n-C18:1), EC 2.3.1.51
   1-octadec-11-enoyl-sn-glycerol 3-phosphate + Cis-octadec-11-enoyl-[acyl-carrier protein] (n-C18:1) → Acyl carrier protein + 1,2-dioctadec-11-enoyl-sn-glycerol 3-phosphate  (cytosol)
   Genes: WP_028527641.1

54. Glycerol-3-phosphate dehydrogenase (NAD), EC 1.1.1.94
   Glycerol 3-phosphate + Nicotinamide adenine dinucleotide ⇌ Dihydroxyacetone phosphate + H+ + Nicotinamide adenine dinucleotide - reduced  (cytosol)
   Genes: WP_028528946.1 or WP_044983188.1

55. Lysophospholipase L2 (2-acylglycerophosphoethanolamine, n-C16:1)
   2-Acyl-sn-glycero-3-phosphoethanolamine (n-C16:1) + H2O → Sn-Glycero-3-phosphoethanolamine + H+ + Hexadecenoate (n-C16:1)  (cytosol)

56. 2-acyl-glycerophospho-ethanolamine acyltransferase (n-C16:1)
   2-Acyl-sn-glycero-3-phosphoethanolamine (n-C16:1) + ATP + Hexadecenoate (n-C16:1) → AMP + Phosphatidylethanolamine (dihexadec-9enoyl, n-C16:1) + Diphosphate  (cytosol)

57. Lysophospholipase L2 (2-acylglycerophosphoethanolamine, n-C18:0), EC 3.1.1.5
   2-Acyl-sn-glycero-3-phosphoethanolamine (n-C18:0) + H2O → Sn-Glycero-3-phosphoethanolamine + H+ + Octadecanoate (n-C18:0)  (cytosol)

58. Lysophospholipase L2 (2-acylglycerophosphoglycerol, n-C14:1)
   2-Acyl-sn-glycero-3-phosphoglycerol (n-C14:1) + H2O → Glycerophosphoglycerol + H+ + Tetradecenoate (n-C14:1)  (cytosol)

59. Glycerophosphodiester phosphodiesterase (Glycerophosphoglycerol), EC 3.1.4.46
   Glycerophosphoglycerol + H2O → Glycerol + Glycerol 3-phosphate + H+  (cytosol)
   Genes: WP_028528058.1 or WP_044982942.1

60. 2-acyl-glycerophospho-ethanolamine acyltransferase (n-C14:1)
   2-Acyl-sn-glycero-3-phosphoethanolamine (n-C14:1) + ATP + Tetradecenoate (n-C14:1) → AMP + Phosphatidylethanolamine (ditetradec-7-enoyl, n-C14:1) + Diphosphate  (cytosol)

61. Phosphatidylglycerol phosphate phosphatase (periplasm, n-C14:0), EC 3.1.3.27
   H2O + Phosphatidylglycerophosphate (didodecanoyl, n-C12:0) → Phosphatidylglycerol (didodecanoyl, n-C12:0) + Phosphate  (periplasm)

62. Cardiolipin synthase (periplasmic, n-C12:0)
   2 Phosphatidylglycerol (didodecanoyl, n-C12:0) ⇌ Cardiolipin (tetradodecanoyl, n-C12:0) + Glycerol  (periplasm)
   Genes: WP_049898143.1

63. Cardiolipin hydrolase (periplasm, n-C12:0)
   Cardiolipin (tetradodecanoyl, n-C12:0) + H2O → H+ + 1,2-didodecanoyl-sn-glycerol 3-phosphate + Phosphatidylglycerol (didodecanoyl, n-C12:0)  (periplasm)

64. Phospholipase A2 (phosphatidate, n-C12:0) (periplasm), EC 3.1.1.4
   H2O + 1,2-didodecanoyl-sn-glycerol 3-phosphate → 1-dodecanoyl-sn-glycerol 3-phosphate + Dodecanoate (n-C12:0) + H+  (periplasm)

65. Lysophospholipase L1 (2-acylglycerophosphotidate, n-C12:0) (periplasm), EC 3.1.1.5
   1-dodecanoyl-sn-glycerol 3-phosphate + H2O → Dodecanoate (n-C12:0) + Glycerol 3-phosphate + H+  (periplasm)

66. Cardiolipin synthase (periplasmic, n-C14:0)
   2 Phosphatidylglycerol (ditetradecanoyl, n-C14:0) ⇌ Cardiolipin (tetratetradecanoyl, n-C14:0) + Glycerol  (periplasm)
   Genes: WP_049898143.1

67. Cardiolipin hydrolase (periplasm, n-C14:0)
   Cardiolipin (tetratetradecanoyl, n-C14:0) + H2O → H+ + 1,2-ditetradecanoyl-sn-glycerol 3-phosphate + Phosphatidylglycerol (ditetradecanoyl, n-C14:0)  (periplasm)

68. Phospholipase A2 (phosphatidate, n-C14:0) (periplasm), EC 3.1.1.4
   H2O + 1,2-ditetradecanoyl-sn-glycerol 3-phosphate → 1-tetradecanoyl-sn-glycerol 3-phosphate + H+ + Tetradecanoate (n-C14:0)  (periplasm)

69. Lysophospholipase L1 (2-acylglycerophosphotidate, n-C14:0) (periplasm), EC 3.1.1.5
   1-tetradecanoyl-sn-glycerol 3-phosphate + H2O → Glycerol 3-phosphate + H+ + Tetradecanoate (n-C14:0)  (periplasm)

70. Cardiolipin synthase (periplasmic, n-C14:1)
   2 Phosphatidylglycerol (ditetradec-7-enoyl, n-C14:1) ⇌ Cardiolipin (tetratetradec-7-enoyl, n-C14:1) + Glycerol  (periplasm)
   Genes: WP_049898143.1

71. Cardiolipin hydrolase (periplasm, n-C14:1)
   Cardiolipin (tetratetradec-7-enoyl, n-C14:1) + H2O → H+ + 1,2-ditetradec-7-enoyl-sn-glycerol 3-phosphate + Phosphatidylglycerol (ditetradec-7-enoyl, n-C14:1)  (periplasm)

72. Phosphatidate phosphatase (periplasmic, n-C14:1)
   H2O + 1,2-ditetradec-7-enoyl-sn-glycerol 3-phosphate → 1,2-Diacyl-sn-glycerol (ditetradec-7-enoyl, n-C14:1) + Phosphate  (periplasm)

73. Phospholipase A2 (phosphatidate, n-C14:1) (periplasm), EC 3.1.1.4
   H2O + 1,2-ditetradec-7-enoyl-sn-glycerol 3-phosphate → 1-tetradec-7-enoyl-sn-glycerol 3-phosphate + H+ + Tetradecenoate (n-C14:1)  (periplasm)

74. Lysophospholipase L1 (2-acylglycerophosphotidate, n-C14:1) (periplasm), EC 3.1.1.5
   1-tetradec-7-enoyl-sn-glycerol 3-phosphate + H2O → Glycerol 3-phosphate + H+ + Tetradecenoate (n-C14:1)  (periplasm)

75. Phospholipase A1 (phosphatidylglycerol, n-C14:1) (periplasm)
   H2O + Phosphatidylglycerol (ditetradec-7-enoyl, n-C14:1) → 2-Acyl-sn-glycero-3-phosphoglycerol (n-C14:1) + H+ + Tetradecenoate (n-C14:1)  (periplasm)

76. Cardiolipin synthase (periplasmic, n-C16:0)
   2 Phosphatidylglycerol (dihexadecanoyl, n-C16:0) ⇌ Cardiolipin (tetrahexadecanoyl, n-C16:0) + Glycerol  (periplasm)
   Genes: WP_049898143.1

77. Cardiolipin hydrolase (periplasm, n-C16:0)
   Cardiolipin (tetrahexadecanoyl, n-C16:0) + H2O → H+ + 1,2-dihexadecanoyl-sn-glycerol 3-phosphate + Phosphatidylglycerol (dihexadecanoyl, n-C16:0)  (periplasm)

78. Phospholipase A2 (phosphatidate, n-C16:0) (periplasm), EC 3.1.1.4
   H2O + 1,2-dihexadecanoyl-sn-glycerol 3-phosphate → 1-hexadecanoyl-sn-glycerol 3-phosphate + H+ + Hexadecanoate (n-C16:0)  (periplasm)

79. Lysophospholipase L1 (2-acylglycerophosphotidate, n-C16:0) (periplasm), EC 3.1.1.5
   1-hexadecanoyl-sn-glycerol 3-phosphate + H2O → Glycerol 3-phosphate + H+ + Hexadecanoate (n-C16:0)  (periplasm)

80. Cardiolipin synthase (periplasmic, n-C16:1)
   2 Phosphatidylglycerol (dihexadec-9-enoyl, n-C16:1) ⇌ Cardiolipin (tetrahexadec-9-enoyl, n-C16:1) + Glycerol  (periplasm)
   Genes: WP_049898143.1

81. Cardiolipin hydrolase (periplasm, n-C16:1)
   Cardiolipin (tetrahexadec-9-enoyl, n-C16:1) + H2O → H+ + 1,2-dihexadec-9-enoyl-sn-glycerol 3-phosphate + Phosphatidylglycerol (dihexadec-9-enoyl, n-C16:1)  (periplasm)

82. Phosphatidate phosphatase (periplasmic, n-C16:1)
   H2O + 1,2-dihexadec-9-enoyl-sn-glycerol 3-phosphate → 1,2-Diacyl-sn-glycerol (dihexadec-9-enoyl, n-C16:1) + Phosphate  (periplasm)

83. Phospholipase A2 (phosphatidate, n-C16:1) (periplasm)
   H2O + 1,2-dihexadec-9-enoyl-sn-glycerol 3-phosphate → 1-hexadec-9-enoyl-sn-glycerol 3-phosphate + H+ + Hexadecenoate (n-C16:1)  (periplasm)

84. Lysophospholipase L1 (2-acylglycerophosphotidate, n-C16:1) (periplasm)
   1-hexadec-9-enoyl-sn-glycerol 3-phosphate + H2O → Glycerol 3-phosphate + H+ + Hexadecenoate (n-C16:1)  (periplasm)

85. Cardiolipin synthase (periplasmic, n-C18:0)
   2 Phosphatidylglycerol (dioctadecanoyl, n-C18:0) ⇌ Cardiolipin (tetraoctadecanoyl, n-C18:0) + Glycerol  (periplasm)
   Genes: WP_049898143.1

86. Cardiolipin hydrolase (periplasm, n-C18:0)
   Cardiolipin (tetraoctadecanoyl, n-C18:0) + H2O → H+ + 1,2-dioctadecanoyl-sn-glycerol 3-phosphate + Phosphatidylglycerol (dioctadecanoyl, n-C18:0)  (periplasm)

87. Phosphatidate phosphatase (periplasmic, n-C18:0)
   H2O + 1,2-dioctadecanoyl-sn-glycerol 3-phosphate → 1,2-Diacyl-sn-glycerol (dioctadecanoyl, n-C18:0) + Phosphate  (periplasm)

88. Phospholipase A2 (phosphatidate, n-C18:0) (periplasm), EC 3.1.1.4
   H2O + 1,2-dioctadecanoyl-sn-glycerol 3-phosphate → 1-octadecanoyl-sn-glycerol 3-phosphate + H+ + Octadecanoate (n-C18:0)  (periplasm)

89. Lysophospholipase L1 (2-acylglycerophosphotidate, n-C18:0) (periplasm), EC 3.1.1.5
   1-octadecanoyl-sn-glycerol 3-phosphate + H2O → Glycerol 3-phosphate + H+ + Octadecanoate (n-C18:0)  (periplasm)

90. Cardiolipin synthase (periplasmic, n-C18:1)
   2 Phosphatidylglycerol (dioctadec-11-enoyl, n-C18:1) ⇌ Cardiolipin (tetraoctadec-11-enoyl, n-C18:1) + Glycerol  (periplasm)
   Genes: WP_049898143.1

91. Cardiolipin hydrolase (periplasm, n-C18:1)
   Cardiolipin (tetraoctadec-11-enoyl, n-C18:1) + H2O → H+ + 1,2-dioctadec-11-enoyl-sn-glycerol 3-phosphate + Phosphatidylglycerol (dioctadec-11-enoyl, n-C18:1)  (periplasm)

92. Phosphatidate phosphatase (periplasmic, n-C18:1)
   H2O + 1,2-dioctadec-11-enoyl-sn-glycerol 3-phosphate → 1,2-Diacyl-sn-glycerol (dioctadec-11-enoyl, n-C18:1) + Phosphate  (periplasm)

93. Phospholipase A2 (phosphatidate, n-C18:1) (periplasm)
   H2O + 1,2-dioctadec-11-enoyl-sn-glycerol 3-phosphate → 1-octadec-11-enoyl-sn-glycerol 3-phosphate + H+ + Octadecenoate (n-C18:1)  (periplasm)

94. Lysophospholipase L1 (2-acylglycerophosphotidate, n-C18:1) (periplasm)
   1-octadec-11-enoyl-sn-glycerol 3-phosphate + H2O → Glycerol 3-phosphate + H+ + Octadecenoate (n-C18:1)  (periplasm)

95. Phosphatidylglycerol phosphate phosphatase (periplasm, n-C14:0)
   H2O + Phosphatidylglycerophosphate (ditetradecanoyl, n-C14:0) → Phosphatidylglycerol (ditetradecanoyl, n-C14:0) + Phosphate  (periplasm)

96. Phosphatidylglycerol phosphate phosphatase (periplasm, n-C14:1)
   H2O + Phosphatidylglycerophosphate (ditetradec-7-enoyl, n-C14:1) → Phosphatidylglycerol (ditetradec-7-enoyl, n-C14:1) + Phosphate  (periplasm)

97. Phosphatidylglycerol phosphate phosphatase (periplasm, n-C16:0), EC 3.1.3.27
   H2O + Phosphatidylglycerophosphate (dihexadecanoyl, n-C16:0) → Phosphatidylglycerol (dihexadecanoyl, n-C16:0) + Phosphate  (periplasm)

98. Phosphatidylglycerol phosphate phosphatase (periplasm, n-C16:1), EC 3.1.3.27
   H2O + Phosphatidylglycerophosphate (dihexadec-9-enoyl, n-C16:1) → Phosphatidylglycerol (dihexadec-9-enoyl, n-C16:1) + Phosphate  (periplasm)

99. Phosphatidylglycerol phosphate phosphatase (periplasm, n-C18:0), EC 3.1.3.27
   H2O + Phosphatidylglycerophosphate (dioctadecanoyl, n-C18:0) → Phosphatidylglycerol (dioctadecanoyl, n-C18:0) + Phosphate  (periplasm)

100. Phosphatidylglycerol phosphate phosphatase (periplasm, n-C18:1), EC 3.1.3.27
   H2O + Phosphatidylglycerophosphate (dioctadec-11-enoyl, n-C18:1) → Phosphatidylglycerol (dioctadec-11-enoyl, n-C18:1) + Phosphate  (periplasm)

101. Phospholipase A1 (phosphatidylethanolamine, n-C12:0) (periplasm)
   H2O + Phosphatidylethanolamine (didodecanoyl, n-C12:0) → 2-Acyl-sn-glycero-3-phosphoethanolamine (n-C12:0) + Dodecanoate (n-C12:0) + H+  (periplasm)

102. Phospholipase A1 (phosphatidylethanolamine, n-C14:0) (periplasm)
   H2O + Phosphatidylethanolamine (ditetradecanoyl, n-C14:0) → 2-Acyl-sn-glycero-3-phosphoethanolamine (n-C14:0) + H+ + Tetradecanoate (n-C14:0)  (periplasm)

103. Phospholipase A1 (phosphatidylethanolamine, n-C14:1) (periplasm)
   H2O + Phosphatidylethanolamine (ditetradec-7-enoyl, n-C14:1) → 2-Acyl-sn-glycero-3-phosphoethanolamine (n-C14:1) + H+ + Tetradecenoate (n-C14:1)  (periplasm)

104. Phospholipase A1 (phosphatidylethanolamine, n-C16:1) (periplasm)
   H2O + Phosphatidylethanolamine (dihexadec-9enoyl, n-C16:1) → 2-Acyl-sn-glycero-3-phosphoethanolamine (n-C16:1) + H+ + Hexadecenoate (n-C16:1)  (periplasm)

105. Phospholipase A1 (phosphatidylethanolamine, n-C18:0) (periplasm), EC 3.1.1.32
   H2O + Phosphatidylethanolamine (dioctadecanoyl, n-C18:0) → 2-Acyl-sn-glycero-3-phosphoethanolamine (n-C18:0) + H+ + Octadecanoate (n-C18:0)  (periplasm)

106. Phospholipase A1 (phosphatidylethanolamine, n-C18:1) (periplasm)
   H2O + Phosphatidylethanolamine (dioctadec-11-enoyl, n-C18:1) → 2-Acyl-sn-glycero-3-phosphoethanolamine (n-C18:1) + H+ + Octadecenoate (n-C18:1)  (periplasm)

107. Phospholipase A2 (phosphatidylethanolamine, n-C16:0) (periplasm)
   H2O + Phosphatidylethanolamine (dihexadecanoyl, n-C16:0) → 1-Acyl-sn-glycero-3-phosphoethanolamine (n-C16:0) + H+ + Hexadecanoate (n-C16:0)  (periplasm)

108. Lysophospholipase L1 (2-acylglycerophosphoethanolamine, n-C16:0) (periplasm)
   1-Acyl-sn-glycero-3-phosphoethanolamine (n-C16:0) + H2O → Sn-Glycero-3-phosphoethanolamine + H+ + Hexadecanoate (n-C16:0)  (periplasm)

109. Sulfite reductase
   5 H+ + 3 Nicotinamide adenine dinucleotide - reduced + Sulfite → 3 H2O + Hydrogen sulfide + 3 Nicotinamide adenine dinucleotide  (cytosol)

Subsystem: Glycerophospholipid metabolism